Cysteine Metabolism in an organism or community that the file does not name
Subsystem of 23974 (SBRG/Pseudomonas_putida_GEMs), a genome-scale metabolic model of an organism or community that the file does not name. It holds 12 reactions and 17 genes.
The model file names no subsystems; reactions are grouped by the subsystem or pathway that their identifiers have in BiGG, VMH, KEGG or MetaCyc, so a group may be only a fragment of its pathway.

1. adenylyl sulfate kinase, EC 2.7.1.25
   Adenosine 5'-phosphosulfate + ATP => ADP + H+ + 3'-Phosphoadenylyl sulfate  (cytosol)
   Genes: PP_1303 and PP_1304

2. phosphoadenylyl sulfate reductase thioredoxin, EC 1.8.4.8
   3'-Phosphoadenylyl sulfate + Reduced thioredoxin => 2 H+ + Adenosine 3',5'-bisphosphate + Sulfite + Oxidized thioredoxin  (cytosol)
   Genes: (PP_2328 and PP_0510) or (PP_2328 and PP_5215)

3. 3 5 bisphosphate nucleotidase, EC 3.1.3.7
   H2O + Adenosine 3',5'-bisphosphate => AMP + Phosphate  (cytosol)
   Genes: 12633_00284

4. S sulfo L cysteine sulfite lyase
   2 Reduced glutathione + S-Sulfo-L-cysteine <=> L-Cysteine + Oxidized glutathione + H+ + Sulfite  (cytosol)

5. Cysteine Desulfhydrase, EC 4.1.99.1
   L-Cysteine + H2O => Hydrogen sulfide + Ammonium + Pyruvate  (cytosol)

6. cysteine synthase, EC 2.5.1.47, 2.5.1.65
   O-Acetyl-L-serine + Hydrogen sulfide => Acetate + L-Cysteine + H+  (cytosol)
   Genes: PP_4571 or PP_1654

7. sulfite reductase NADPH2, EC 1.8.2.2
   5 H+ + 3 Nicotinamide adenine dinucleotide phosphate - reduced + Sulfite => 3 H2O + Hydrogen sulfide + 3 Nicotinamide adenine dinucleotide phosphate  (cytosol)
   Genes: PP_2371 and PP_0860

8. phosphoadenylyl sulfate reductase glutaredoxin, EC 1.8.4.8
   Glutaredoxin (reduced) + 3'-Phosphoadenylyl sulfate => Glutaredoxin (oxidized) + 2 H+ + Adenosine 3',5'-bisphosphate + Sulfite  (cytosol)
   Genes: (PP_2328 and PP_5054) or (PP_2328 and PP_2958)

9. alanyl aminopeptidase cys gly, EC 3.4.11.2
   Cys Gly + H2O => L-Cysteine + Glycine  (cytosol)
   Genes: PP_2017 or PP_0980

10. L cysteine sulfinic acid desulfurase, EC 4.1.1.12
   3-Sulfino-L-alanine + 2 H+ => L-Alanine + Sulfur dioxide  (cytosol)
   Genes: PP_1529

11. serine O acetyltransferase, EC 2.3.1.30
   Acetyl-CoA + L-Serine <=> O-Acetyl-L-serine + Coenzyme A  (cytosol)
   Genes: PP_0228 or 12633_00903

12. cysteine synthase S sulfo L cysteine, EC 2.5.1.47
   O-Acetyl-L-serine + Thiosulfate => Acetate + S-Sulfo-L-cysteine  (cytosol)
   Genes: PP_1654

Genes: PP_1303, PP_1304, PP_2017, PP_0980, 12633_00284, PP_4571, PP_1654, PP_1529, PP_2328, PP_0510, PP_5215, PP_5054, PP_2958, PP_0228, 12633_00903, PP_2371, PP_0860